AGORA2 Enterococcus faecium U0317: Fatty acid synthesis
Organism: Enterococcus faecium U0317
102 reactions and 7 genes.

1. 2-methylpropionyl-ACPmalonyl-[acyl-carrier-protein] C-acyltransferase (decarboxylating) (3OAS2M3), EC 2.3.1.41
   2-methylpropionyl-ACP,isobutyryl-ACP + H+ + Malonyl-[acyl-carrier protein] → 4-methyl-3-oxo-pentanoyl-ACP + acyl carrier protein + CO2  (cytosol)
   Genes: EFMU0317_RS07630 and EFMU0317_RS07610
   MetaNetX MNXR47568

2. 4-methyl-3-oxo-pentanoyl-ACPNADP+ oxidoreductase (3OAR4M5), EC 1.1.1.100
   4-methyl-3-oxo-pentanoyl-ACP + H+ + NADPH ⇌ 4-methyl-3-hydroxy-pentanoyl-ACP + NADP+  (cytosol)
   Genes: EFMU0317_RS07625 or EFMU0317_RS13705
   MetaNetX MNXR27684

3. 3-methylbutanoyl-ACPmalonyl-[acyl-carrier-protein] C-acyltransferase (decarboxylating) (3OAS3M4), EC 2.3.1.41
   3-methylbutanoyl-ACP,isovaleryl-ACP + H+ + Malonyl-[acyl-carrier protein] → 5-methyl-3-oxo-hexanoyl-ACP + acyl carrier protein + CO2  (cytosol)
   Genes: EFMU0317_RS07610 and EFMU0317_RS07630
   MetaNetX MNXR47561

4. 5-methyl-3-oxo-hexanoyl-ACPNADP+ oxidoreductase (3OAR5M6), EC 1.1.1.100
   5-methyl-3-oxo-hexanoyl-ACP + H+ + NADPH ⇌ 5-methyl-3-hydroxy-hexanoyl-ACP + NADP+  (cytosol)
   Genes: EFMU0317_RS13705 or EFMU0317_RS07625
   MetaNetX MNXR27659

5. 5-methyl-3-hydroxy-hexanoyl-ACP hydro-lyase (3HAD5M6), EC 4.2.1.59
   5-methyl-3-hydroxy-hexanoyl-ACP → 5-methyl-trans-hex-2-enoyl-ACP + H2O  (cytosol)
   MetaNetX MNXR27660

6. 5-methyl-trans-hex-2-enoyl-ACPNAD+ oxidoreductase (A-specific) (EAR5M6x), EC 1.3.1.9
   5-methyl-trans-hex-2-enoyl-ACP + H+ + NADH → 5-methyl-hexanoyl-ACP + NAD+  (cytosol)
   Genes: EFMU0317_RS15260
   MetaNetX MNXR27713

7. 5-methyl-hexanoyl-ACPmalonyl-[acyl-carrier-protein] C-acyltransferase (decarboxylating) (3OAS5M6), EC 2.3.1.41
   5-methyl-hexanoyl-ACP + H+ + Malonyl-[acyl-carrier protein] → 7-methyl-3-oxo-octanoyl-ACP + acyl carrier protein + CO2  (cytosol)
   Genes: EFMU0317_RS07610 and EFMU0317_RS07630
   MetaNetX MNXR47562

8. 7-methyl-3-oxo-octanoyl-ACPNADP+ oxidoreductase (3OAR7M8), EC 1.1.1.100
   7-methyl-3-oxo-octanoyl-ACP + H+ + NADPH ⇌ 7-methyl-3-hydroxy-octanoyl-ACP + NADP+  (cytosol)
   Genes: EFMU0317_RS13705 or EFMU0317_RS07625
   MetaNetX MNXR27663

9. 7-methyl-3-hydroxy-octanoyl-ACP hydro-lyase (3HAD7M8), EC 4.2.1.59
   7-methyl-3-hydroxy-octanoyl-ACP → 7-methyl-trans-oct-2-enoyl-ACP + H2O  (cytosol)
   MetaNetX MNXR27664

10. 7-methyl-trans-oct-2-enoyl-ACPNAD+ oxidoreductase (A-specific) (EAR7M8x), EC 1.3.1.9
   7-methyl-trans-oct-2-enoyl-ACP + H+ + NADH → 7-methyl-octanoyl-ACP + NAD+  (cytosol)
   Genes: EFMU0317_RS15260
   MetaNetX MNXR27714

11. 7-methyl-octanoyl-ACPmalonyl-[acyl-carrier-protein] C-acyltransferase (decarboxylating) (3OAS7M8), EC 2.3.1.41
   7-methyl-octanoyl-ACP + H+ + Malonyl-[acyl-carrier protein] → 9-methyl-3-oxo-decanoyl-ACP + acyl carrier protein + CO2  (cytosol)
   Genes: EFMU0317_RS07630 and EFMU0317_RS07610
   MetaNetX MNXR47563

12. 9-methyl-3-oxo-decanoyl-ACPNADP+ oxidoreductase (3OAR9M10), EC 1.1.1.100
   9-methyl-3-oxo-decanoyl-ACP + H+ + NADPH ⇌ 9-methyl-3-hydroxy-decanoyl-ACP + NADP+  (cytosol)
   Genes: EFMU0317_RS13705 or EFMU0317_RS07625
   MetaNetX MNXR27667

13. 9-methyl-3-hydroxy-decanoyl-ACP hydro-lyase (3HAD9M10), EC 4.2.1.59
   9-methyl-3-hydroxy-decanoyl-ACP → 9-methyl-trans-dec-2-enoyl-ACP + H2O  (cytosol)
   MetaNetX MNXR27668

14. 9-methyl-trans-dec-2-enoyl-ACPNAD+ oxidoreductase (A-specific) (EAR9M10x), EC 1.3.1.9
   9-methyl-trans-dec-2-enoyl-ACP + H+ + NADH → 9-methyl-decanoyl-ACP + NAD+  (cytosol)
   Genes: EFMU0317_RS15260
   MetaNetX MNXR27715

15. 9-methyl-decanoyl-ACPmalonyl-[acyl-carrier-protein] C-acyltransferase (decarboxylating) (3OAS9M10), EC 2.3.1.41
   9-methyl-decanoyl-ACP + H+ + Malonyl-[acyl-carrier protein] → 11-methyl-3-oxo-dodecanoyl-ACP + acyl carrier protein + CO2  (cytosol)
   Genes: EFMU0317_RS07630 and EFMU0317_RS07610
   MetaNetX MNXR47564

16. 11-methyl-3-oxo-dodecanoyl-ACPNADP+ oxidoreductase (3OAR11M12), EC 1.1.1.100
   11-methyl-3-oxo-dodecanoyl-ACP + H+ + NADPH ⇌ 11-methyl-3-hydroxy-dodecanoyl-ACP + NADP+  (cytosol)
   Genes: EFMU0317_RS13705 or EFMU0317_RS07625
   MetaNetX MNXR27671

17. 11-methyl-3-hydroxy-dodecanoyl-ACP hydro-lyase (3HAD11M12), EC 4.2.1.59
   11-methyl-3-hydroxy-dodecanoyl-ACP → 11-methyl-trans-dodec-2-enoyl-ACP + H2O  (cytosol)
   MetaNetX MNXR27672

18. 11-methyl-trans-dodec-2-enoyl-ACPNAD+ oxidoreductase (A-specific) (EAR11M12x), EC 1.3.1.9
   11-methyl-trans-dodec-2-enoyl-ACP + H+ + NADH → 11-methyl-dodecanoyl-ACP + NAD+  (cytosol)
   Genes: EFMU0317_RS15260
   MetaNetX MNXR27716

19. 11-methyl-dodecanoyl-ACPmalonyl-[acyl-carrier-protein] C-acyltransferase (decarboxylating) (3OAS11M12), EC 2.3.1.41
   11-methyl-dodecanoyl-ACP + H+ + Malonyl-[acyl-carrier protein] → 13-methyl-3-oxo-tetra-decanoyl-ACP + acyl carrier protein + CO2  (cytosol)
   Genes: EFMU0317_RS07630 and EFMU0317_RS07610
   MetaNetX MNXR47565

20. 13-methyl-3-oxo-tetra-decanoyl-ACPNADP+ oxidoreductase (3OAR13M14), EC 1.1.1.100
   13-methyl-3-oxo-tetra-decanoyl-ACP + H+ + NADPH ⇌ 13-methyl-3-hydroxy-tetra-decanoyl-ACP + NADP+  (cytosol)
   Genes: EFMU0317_RS07625 or EFMU0317_RS13705
   MetaNetX MNXR27675

21. 13-methyl-3-hydroxy-tetra-decanoyl-ACP hydro-lyase (3HAD13M14), EC 4.2.1.59
   13-methyl-3-hydroxy-tetra-decanoyl-ACP → 13-methyl-trans-tetra-dec-2-enoyl-ACP + H2O  (cytosol)
   MetaNetX MNXR27676

22. 13-methyl-trans-tetra-dec-2-enoyl-ACPNAD+ oxidoreductase (A-specific) (EAR13M14x), EC 1.3.1.9
   13-methyl-trans-tetra-dec-2-enoyl-ACP + H+ + NADH → 13-methyl-tetra-decanoyl-ACP + NAD+  (cytosol)
   Genes: EFMU0317_RS15260
   MetaNetX MNXR27717

23. 13-methyl-tetra-decanoyl-ACPmalonyl-[acyl-carrier-protein] C-acyltransferase (decarboxylating) (3OAS13M14), EC 2.3.1.41
   13-methyl-tetra-decanoyl-ACP + H+ + Malonyl-[acyl-carrier protein] → 15-methyl-3-oxo-hexa-decanoyl-ACP + acyl carrier protein + CO2  (cytosol)
   Genes: EFMU0317_RS07630 and EFMU0317_RS07610
   MetaNetX MNXR47566

24. 15-methyl-3-oxo-hexa-decanoyl-ACPNADP+ oxidoreductase (3OAR15M16), EC 1.1.1.100
   15-methyl-3-oxo-hexa-decanoyl-ACP + H+ + NADPH ⇌ 15-methyl-3-hydroxy-hexa-decanoyl-ACP + NADP+  (cytosol)
   Genes: EFMU0317_RS07625 or EFMU0317_RS13705
   MetaNetX MNXR27679

25. 15-methyl-3-hydroxy-hexa-decanoyl-ACP hydro-lyase (3HAD15M16), EC 4.2.1.59
   15-methyl-3-hydroxy-hexa-decanoyl-ACP → 15-methyl-trans-hexa-dec-2-enoyl-ACP + H2O  (cytosol)
   MetaNetX MNXR27680

26. 15-methyl-trans-hexa-dec-2-enoyl-ACPNAD+ oxidoreductase (A-specific) (EAR15M16x), EC 1.3.1.9
   15-methyl-trans-hexa-dec-2-enoyl-ACP + H+ + NADH → 15-methyl-hexa-decanoyl-ACP + NAD+  (cytosol)
   Genes: EFMU0317_RS15260
   MetaNetX MNXR27718

27. 4-methyl-3-oxo-hexanoyl-ACPmalonyl-[acyl-carrier-protein] C-acyltransferase (decarboxylating) (3OAS4M3O6), EC 2.3.1.41
   2-methylbutanoyl-ACP,2-methylbutyryl-ACP + H+ + Malonyl-[acyl-carrier protein] → 4-methyl-3-oxo-hexanoyl-ACP + acyl carrier protein + CO2  (cytosol)
   Genes: EFMU0317_RS07610 and EFMU0317_RS07630
   MetaNetX MNXR47554

28. 4-methyl-3-oxo-hexanoyl-ACPNADP+ oxidoreductase (3OAR4M6), EC 1.1.1.100
   4-methyl-3-oxo-hexanoyl-ACP + H+ + NADPH ⇌ 4-methyl-3-hydroxy-hexanoyl-ACP + NADP+  (cytosol)
   Genes: EFMU0317_RS07625 or EFMU0317_RS13705
   MetaNetX MNXR27634

29. 4-methyl-3-hydroxy-hexanoyl-ACP hydro-lyase (3HAD4M6), EC 4.2.1.59
   4-methyl-3-hydroxy-hexanoyl-ACP → 4-methyl-trans-hex-2-enoyl-ACP + H2O  (cytosol)
   MetaNetX MNXR27635

30. 4-methyl-trans-hex-2-enoyl-ACPNAD+ oxidoreductase (A-specific) (EAR4M6x), EC 1.3.1.9
   4-methyl-trans-hex-2-enoyl-ACP + H+ + NADH → 4-methyl-hexanoyl-ACP + NAD+  (cytosol)
   Genes: EFMU0317_RS15260
   MetaNetX MNXR27707

31. 4-methyl-hexanoyl-ACPmalonyl-[acyl-carrier-protein] C-acyltransferase (decarboxylating) (3OAS4M6), EC 2.3.1.41
   4-methyl-hexanoyl-ACP + H+ + Malonyl-[acyl-carrier protein] → 6-methyl-3-oxo-octanoyl-ACP + acyl carrier protein + CO2  (cytosol)
   Genes: EFMU0317_RS07610 and EFMU0317_RS07630
   MetaNetX MNXR47555

32. 6-methyl-3-oxo-octanoyl-ACPNADP+ oxidoreductase (3OAR6M8), EC 1.1.1.100
   6-methyl-3-oxo-octanoyl-ACP + H+ + NADPH ⇌ 6-methyl-3-hydroxy-octanoyl-ACP + NADP+  (cytosol)
   Genes: EFMU0317_RS13705 or EFMU0317_RS07625
   MetaNetX MNXR27638

33. 6-methyl-3-hydroxy-octanoyl-ACP hydro-lyase (3HAD6M8), EC 4.2.1.59
   6-methyl-3-hydroxy-octanoyl-ACP → 6-methyl-trans-oct-2-enoyl-ACP + H2O  (cytosol)
   MetaNetX MNXR27639

34. 6-methyl-trans-oct-2-enoyl-ACPNAD+ oxidoreductase (A-specific) (EAR6M8x), EC 1.3.1.9
   6-methyl-trans-oct-2-enoyl-ACP + H+ + NADH → 6-methyl-octanoyl-ACP + NAD+  (cytosol)
   Genes: EFMU0317_RS15260
   MetaNetX MNXR27708

35. 6-methyl-octanoyl-ACPmalonyl-[acyl-carrier-protein] C-acyltransferase (decarboxylating) (3OAS6M8), EC 2.3.1.41
   6-methyl-octanoyl-ACP + H+ + Malonyl-[acyl-carrier protein] → 8-methyl-3-oxo-decanoyl-ACP + acyl carrier protein + CO2  (cytosol)
   Genes: EFMU0317_RS07610 and EFMU0317_RS07630
   MetaNetX MNXR47556

36. 8-methyl-3-oxo-decanoyl-ACPNADP+ oxidoreductase (3OAR8M10), EC 1.1.1.100
   8-methyl-3-oxo-decanoyl-ACP + H+ + NADPH ⇌ 8-methyl-3-hydroxy-decanoyl-ACP + NADP+  (cytosol)
   Genes: EFMU0317_RS07625 or EFMU0317_RS13705
   MetaNetX MNXR27642

37. 8-methyl-3-hydroxy-decanoyl-ACP hydro-lyase (3HAD8M10), EC 4.2.1.59
   8-methyl-3-hydroxy-decanoyl-ACP → 8-methyl-trans-dec-2-enoyl-ACP + H2O  (cytosol)
   MetaNetX MNXR27643

38. 8-methyl-trans-dec-2-enoyl-ACPNAD+ oxidoreductase (A-specific) (EAR8M10x), EC 1.3.1.9
   8-methyl-trans-dec-2-enoyl-ACP + H+ + NADH → 8-methyl-decanoyl-ACP + NAD+  (cytosol)
   Genes: EFMU0317_RS15260
   MetaNetX MNXR27709

39. 8-methyl-decanoyl-ACPmalonyl-[acyl-carrier-protein] C-acyltransferase (decarboxylating) (3OAS8M10), EC 2.3.1.41
   8-methyl-decanoyl-ACP + H+ + Malonyl-[acyl-carrier protein] → 10-methyl-3-oxo-dodecanoyl-ACP + acyl carrier protein + CO2  (cytosol)
   Genes: EFMU0317_RS07610 and EFMU0317_RS07630
   MetaNetX MNXR47557

40. 10-methyl-3-oxo-dodecanoyl-ACPNADP+ oxidoreductase (3OAR10M12), EC 1.1.1.100
   10-methyl-3-oxo-dodecanoyl-ACP + H+ + NADPH ⇌ 10-methyl-3-hydroxy-dodecanoyl-ACP + NADP+  (cytosol)
   Genes: EFMU0317_RS13705 or EFMU0317_RS07625
   MetaNetX MNXR27646

41. 10-methyl-3-hydroxy-dodecanoyl-ACP hydro-lyase (3HAD10M12), EC 4.2.1.59
   10-methyl-3-hydroxy-dodecanoyl-ACP → 10-methyl-trans-dodec-2-enoyl-ACP + H2O  (cytosol)
   MetaNetX MNXR27647

42. 10-methyl-trans-dodec-2-enoyl-ACPNAD+ oxidoreductase (A-specific) (EAR10M12x), EC 1.3.1.9
   10-methyl-trans-dodec-2-enoyl-ACP + H+ + NADH → 10-methyl-dodecanoyl-ACP + NAD+  (cytosol)
   Genes: EFMU0317_RS15260
   MetaNetX MNXR27710

43. 10-methyl-dodecanoyl-ACPmalonyl-[acyl-carrier-protein] C-acyltransferase (decarboxylating) (3OAS10M12), EC 2.3.1.41
   10-methyl-dodecanoyl-ACP + H+ + Malonyl-[acyl-carrier protein] → 12-methyl-3-oxo-tetra-decanoyl-ACP + acyl carrier protein + CO2  (cytosol)
   Genes: EFMU0317_RS07610 and EFMU0317_RS07630
   MetaNetX MNXR47558

44. 12-methyl-3-oxo-tetra-decanoyl-ACPNADP+ oxidoreductase (3OAR12M14), EC 1.1.1.100
   12-methyl-3-oxo-tetra-decanoyl-ACP + H+ + NADPH ⇌ 12-methyl-3-hydroxy-tetra-decanoyl-ACP + NADP+  (cytosol)
   Genes: EFMU0317_RS07625 or EFMU0317_RS13705
   MetaNetX MNXR27650

45. 12-methyl-3-hydroxy-tetra-decanoyl-ACP hydro-lyase (3HAD12M14), EC 4.2.1.59
   12-methyl-3-hydroxy-tetra-decanoyl-ACP → 12-methyl-trans-tetra-dec-2-enoyl-ACP + H2O  (cytosol)
   MetaNetX MNXR27651

46. 12-methyl-trans-tetra-dec-2-enoyl-ACPNAD+ oxidoreductase (A-specific) (EAR12M14x), EC 1.3.1.9
   12-methyl-trans-tetra-dec-2-enoyl-ACP + H+ + NADH → 12-methyl-tetra-decanoyl-ACP + NAD+  (cytosol)
   Genes: EFMU0317_RS15260
   MetaNetX MNXR27711

47. 12-methyl-tetra-decanoyl-ACPmalonyl-[acyl-carrier-protein] C-acyltransferase (decarboxylating) (3OAS12M14), EC 2.3.1.41
   12-methyl-tetra-decanoyl-ACP + H+ + Malonyl-[acyl-carrier protein] → 14-methyl-3-oxo-hexa-decanoyl-ACP + acyl carrier protein + CO2  (cytosol)
   Genes: EFMU0317_RS07610 and EFMU0317_RS07630
   MetaNetX MNXR47559

48. 14-methyl-3-oxo-hexa-decanoyl-ACPNADP+ oxidoreductase (3OAR14M16), EC 1.1.1.100
   14-methyl-3-oxo-hexa-decanoyl-ACP + H+ + NADPH ⇌ 14-methyl-3-hydroxy-hexa-decanoyl-ACP + NADP+  (cytosol)
   Genes: EFMU0317_RS13705 or EFMU0317_RS07625
   MetaNetX MNXR27654

49. 14-methyl-3-hydroxy-hexa-decanoyl-ACP hydro-lyase (3HAD14M16), EC 4.2.1.59
   14-methyl-3-hydroxy-hexa-decanoyl-ACP → 14-methyl-trans-hexa-dec-2-enoyl-ACP + H2O  (cytosol)
   MetaNetX MNXR27655

50. 14-methyl-trans-hexa-dec-2-enoyl-ACPNAD+ oxidoreductase (A-specific) (EAR14M16x), EC 1.3.1.9
   14-methyl-trans-hexa-dec-2-enoyl-ACP + H+ + NADH → 14-methyl-hexa-decanoyl-ACP + NAD+  (cytosol)
   Genes: EFMU0317_RS15260
   MetaNetX MNXR27712

51. enoyl-[acyl-carrier-protein] reductase (NADH) (n-C10:0) (EAR100x), EC 1.3.1.9
   H+ + NADH + trans-Dec-2-enoyl-[acyl-carrier protein] → Decanoyl-ACP (n-C10:0ACP) + NAD+  (cytosol)
   Genes: EFMU0317_RS15260
   MetaNetX MNXR68768

52. 3-oxoacyl-[acyl-carrier-protein] synthase (n-C12:0) (3OAS120), EC 2.3.1.41
   Decanoyl-ACP (n-C10:0ACP) + H+ + Malonyl-[acyl-carrier protein] → 3-Oxododecanoyl-[acyl-carrier protein] + acyl carrier protein + CO2  (cytosol)
   Genes: EFMU0317_RS07630 and EFMU0317_RS07610
   MetaNetX MNXR81381

53. 3-oxoacyl-[acyl-carrier-protein] reductase (n-C12:0) (3OAR120), EC 1.1.1.100
   3-Oxododecanoyl-[acyl-carrier protein] + H+ + NADPH ⇌ (R)-3-Hydroxydodecanoyl-[acyl-carrier protein] + NADP+  (cytosol)
   Genes: EFMU0317_RS13705 or EFMU0317_RS07625
   MetaNetX MNXR68184

54. 10-methyl-trans-undec-2-enoyl-ACPNAD+ oxidoreductase (A-specific) (EAR10M11x), EC 1.3.1.9
   10-methyl-trans-undec-2-enoyl-ACP + H+ + NADH → 10-methyl-undecanoyl-ACP + NAD+  (cytosol)
   Genes: EFMU0317_RS15260
   MetaNetX MNXR27722

55. 10-methyl-undecanoyl-ACPmalonyl-[acyl-carrier-protein] C-acyltransferase (decarboxylating) (3OAS10M11), EC 2.3.1.41
   10-methyl-undecanoyl-ACP + H+ + Malonyl-[acyl-carrier protein] → 12-methyl-3-oxo-tridecanoyl-ACP + acyl carrier protein + CO2  (cytosol)
   Genes: EFMU0317_RS07630 and EFMU0317_RS07610
   MetaNetX MNXR47572

56. 12-methyl-3-oxo-tridecanoyl-ACPNADP+ oxidoreductase (3OAR12M13), EC 1.1.1.100
   12-methyl-3-oxo-tridecanoyl-ACP + H+ + NADPH ⇌ 12-methyl-3-hydroxy-tridecanoyl-ACP + NADP+  (cytosol)
   Genes: EFMU0317_RS13705 or EFMU0317_RS07625
   MetaNetX MNXR27700

57. enoyl-[acyl-carrier-protein] reductase (NADH) (n-C12:0) (EAR120x), EC 1.3.1.9
   H+ + NADH + trans-Dodec-2-enoyl-[acyl-carrier protein] → Dodecanoyl-ACP (n-C12:0ACP) + NAD+  (cytosol)
   Genes: EFMU0317_RS15260
   MetaNetX MNXR68770

58. 3-oxoacyl-[acyl-carrier-protein] synthase (n-C14:0) (3OAS140), EC 2.3.1.41
   Dodecanoyl-ACP (n-C12:0ACP) + H+ + Malonyl-[acyl-carrier protein] → 3-Oxotetradecanoyl-[acyl-carrier protein] + acyl carrier protein + CO2  (cytosol)
   Genes: EFMU0317_RS07610 and EFMU0317_RS07630
   MetaNetX MNXR81382

59. 3-oxoacyl-[acyl-carrier-protein] reductase (n-C14:0) (3OAR140), EC 1.1.1.100
   3-Oxotetradecanoyl-[acyl-carrier protein] + H+ + NADPH ⇌ (R)-3-Hydroxytetradecanoyl-[acyl-carrier protein] + NADP+  (cytosol)
   Genes: EFMU0317_RS13705 or EFMU0317_RS07625
   MetaNetX MNXR68185

60. 12-methyl-trans-tridec-2-enoyl-ACPNAD+ oxidoreductase (A-specific) (EAR12M13x), EC 1.3.1.9
   12-methyl-trans-tridec-2-enoyl-ACP + H+ + NADH → 12-methyl-tridecanoyl-ACP + NAD+  (cytosol)
   Genes: EFMU0317_RS15260
   MetaNetX MNXR27723

61. 12-methyl-tridecanoyl-ACPmalonyl-[acyl-carrier-protein] C-acyltransferase (decarboxylating) (3OAS12M13), EC 2.3.1.41
   12-methyl-tridecanoyl-ACP + H+ + Malonyl-[acyl-carrier protein] → 14-methyl-3-oxo-pentadecanoyl-ACP + acyl carrier protein + CO2  (cytosol)
   Genes: EFMU0317_RS07610 and EFMU0317_RS07630
   MetaNetX MNXR47573

62. 14-methyl-3-oxo-pentadecanoyl-ACPNADP+ oxidoreductase (3OAR14M15), EC 1.1.1.100
   14-methyl-3-oxo-pentadecanoyl-ACP + H+ + NADPH ⇌ 14-methyl-3-hydroxy-pentadecanoyl-ACP + NADP+  (cytosol)
   Genes: EFMU0317_RS13705 or EFMU0317_RS07625
   MetaNetX MNXR27704

63. enoyl-[acyl-carrier-protein] reductase (NADH) (n-C14:0) (EAR140x), EC 1.3.1.9
   H+ + NADH + trans-Tetradec-2-enoyl-[acyl-carrier protein] → Myristoyl-ACP (n-C14:0ACP) + NAD+  (cytosol)
   Genes: EFMU0317_RS15260
   MetaNetX MNXR68773

64. 3-oxoacyl-[acyl-carrier-protein] synthase (n-C16:0) (3OAS160), EC 2.3.1.41
   H+ + Malonyl-[acyl-carrier protein] + Myristoyl-ACP (n-C14:0ACP) → 3-Oxohexadecanoyl-[acyl-carrier protein] + acyl carrier protein + CO2  (cytosol)
   Genes: EFMU0317_RS07630 and EFMU0317_RS07610
   MetaNetX MNXR81383

65. 3-oxoacyl-[acyl-carrier-protein] reductase (n-C16:0) (3OAR160), EC 1.1.1.100
   3-Oxohexadecanoyl-[acyl-carrier protein] + H+ + NADPH ⇌ R-3-hydroxypalmitoyl-[acyl-carrier protein] + NADP+  (cytosol)
   Genes: EFMU0317_RS13705 or EFMU0317_RS07625
   MetaNetX MNXR68186

66. 14-methyl-trans-pentadec-2-enoyl-ACPNAD+ oxidoreductase (A-specific) (EAR14M15x), EC 1.3.1.9
   14-methyl-trans-pentadec-2-enoyl-ACP + H+ + NADH → 14-methyl-pentadecanoyl-ACP + NAD+  (cytosol)
   Genes: EFMU0317_RS15260
   MetaNetX MNXR27724

67. enoyl-[acyl-carrier-protein] reductase (NADH) (n-C16:0) (EAR160x), EC 1.3.1.9
   H+ + NADH + trans-Hexadec-2-enoyl-[acyl-carrier protein] → NAD+ + Palmitoyl-ACP (n-C16:0ACP)  (cytosol)
   Genes: EFMU0317_RS15260
   MetaNetX MNXR74372

68. 3-oxoacyl-[acyl-carrier-protein] synthase (n-C18:0) (3OAS180), EC 2.3.1.41
   H+ + Malonyl-[acyl-carrier protein] + Palmitoyl-ACP (n-C16:0ACP) → 3-Oxooctadecanoyl-[acyl-carrier protein] + acyl carrier protein + CO2  (cytosol)
   Genes: EFMU0317_RS07630 and EFMU0317_RS07610
   MetaNetX MNXR79893

69. 3-oxoacyl-[acyl-carrier-protein] reductase (n-C18:0) (3OAR180), EC 1.1.1.100
   3-Oxooctadecanoyl-[acyl-carrier protein] + H+ + NADPH ⇌ (R)-3-Hydroxyoctadecanoyl-[acyl-carrier protein] + NADP+  (cytosol)
   Genes: EFMU0317_RS13705 or EFMU0317_RS07625
   MetaNetX MNXR27735

70. enoyl-[acyl-carrier-protein] reductase (NADH) (n-C18:0) (EAR180x), EC 1.3.1.9
   H+ + NADH + trans-octadec-2-enoyl-[acyl-carrier protein] → NAD+ + Octadecanoyl-ACP (n-C18:0ACP)  (cytosol)
   Genes: EFMU0317_RS15260
   MetaNetX MNXR27738

71. enoyl-[acyl-carrier-protein] reductase (NADH) (n-C4:0) (EAR40x), EC 1.3.1.9
   But-2-enoyl-[acyl-carrier protein] + H+ + NADH → Butyryl-ACP (n-C4:0ACP) + NAD+  (cytosol)
   Genes: EFMU0317_RS15260

72. 3-oxoacyl-[acyl-carrier-protein] synthase (n-C6:0) (3OAS60), EC 2.3.1.41
   Butyryl-ACP (n-C4:0ACP) + H+ + Malonyl-[acyl-carrier protein] → 3-Oxohexanoyl-[acyl-carrier protein] + acyl carrier protein + CO2  (cytosol)
   Genes: EFMU0317_RS07610 and EFMU0317_RS07630
   MetaNetX MNXR81385

73. 3-oxoacyl-[acyl-carrier-protein] reductase (n-C6:0) (3OAR60), EC 1.1.1.100
   3-Oxohexanoyl-[acyl-carrier protein] + H+ + NADPH ⇌ (R)-3-Hydroxyhexanoyl-[acyl-carrier protein] + NADP+  (cytosol)
   Genes: EFMU0317_RS07625 or EFMU0317_RS13705
   MetaNetX MNXR68190

74. 4-methyl-trans-pent-2-enoyl-ACPNAD+ oxidoreductase (A-specific) (EAR4M5x), EC 1.3.1.9
   4-methyl-trans-pent-2-enoyl-ACP + H+ + NADH → 4-methyl-pentanoyl-ACP + NAD+  (cytosol)
   Genes: EFMU0317_RS15260
   MetaNetX MNXR27719

75. 4-methyl-pentanoyl-ACPmalonyl-[acyl-carrier-protein] C-acyltransferase (decarboxylating) (3OAS4M5), EC 2.3.1.41
   4-methyl-pentanoyl-ACP + H+ + Malonyl-[acyl-carrier protein] → 6-methyl-3-oxo-heptanoyl-ACP + acyl carrier protein + CO2  (cytosol)
   Genes: EFMU0317_RS07610 and EFMU0317_RS07630
   MetaNetX MNXR47569

76. 6-methyl-3-oxo-heptanoyl-ACPNADP+ oxidoreductase (3OAR6M7), EC 1.1.1.100
   6-methyl-3-oxo-heptanoyl-ACP + H+ + NADPH ⇌ 6-methyl-3-hydroxy-heptanoyl-ACP + NADP+  (cytosol)
   Genes: EFMU0317_RS13705 or EFMU0317_RS07625
   MetaNetX MNXR27688

77. enoyl-[acyl-carrier-protein] reductase (NADH) (n-C6:0) (EAR60x), EC 1.3.1.9
   H+ + NADH + trans-Hex-2-enoyl-[acyl-carrier protein] → Hexanoyl-ACP (n-C6:0ACP) + NAD+  (cytosol)
   Genes: EFMU0317_RS15260
   MetaNetX MNXR68780

78. 3-oxoacyl-[acyl-carrier-protein] synthase (n-C8:0) (3OAS80), EC 2.3.1.41
   H+ + Hexanoyl-ACP (n-C6:0ACP) + Malonyl-[acyl-carrier protein] → 3-Oxooctanoyl-[acyl-carrier protein] + acyl carrier protein + CO2  (cytosol)
   Genes: EFMU0317_RS07610 and EFMU0317_RS07630
   MetaNetX MNXR81386

79. 3-oxoacyl-[acyl-carrier-protein] reductase (n-C8:0) (3OAR80), EC 1.1.1.100
   3-Oxooctanoyl-[acyl-carrier protein] + H+ + NADPH ⇌ (R)-3-Hydroxyoctanoyl-[acyl-carrier protein] + NADP+  (cytosol)
   Genes: EFMU0317_RS07625 or EFMU0317_RS13705
   MetaNetX MNXR68191

80. 6-methyl-trans-hept-2-enoyl-ACPNAD+ oxidoreductase (A-specific) (EAR6M7x), EC 1.3.1.9
   6-methyl-trans-hept-2-enoyl-ACP + H+ + NADH → 6-methyl-heptanoyl-ACP + NAD+  (cytosol)
   Genes: EFMU0317_RS15260
   MetaNetX MNXR27720

81. 6-methyl-heptanoyl-ACPmalonyl-[acyl-carrier-protein] C-acyltransferase (decarboxylating) (3OAS6M7), EC 2.3.1.41
   6-methyl-heptanoyl-ACP + H+ + Malonyl-[acyl-carrier protein] → 8-methyl-3-oxo-nonanoyl-ACP + acyl carrier protein + CO2  (cytosol)
   Genes: EFMU0317_RS07630 and EFMU0317_RS07610
   MetaNetX MNXR47570

82. 8-methyl-3-oxo-nonanoyl-ACPNADP+ oxidoreductase (3OAR8M9), EC 1.1.1.100
   8-methyl-3-oxo-nonanoyl-ACP + H+ + NADPH ⇌ 8-methyl-3-hydroxy-nonanoyl-ACP + NADP+  (cytosol)
   Genes: EFMU0317_RS13705 or EFMU0317_RS07625
   MetaNetX MNXR27692

83. enoyl-[acyl-carrier-protein] reductase (NADH) (n-C8:0) (EAR80x), EC 1.3.1.9
   H+ + NADH + trans-Oct-2-enoyl-[acyl-carrier protein] → NAD+ + Octanoyl-ACP (n-C8:0ACP)  (cytosol)
   Genes: EFMU0317_RS15260
   MetaNetX MNXR68782

84. 3-oxoacyl-[acyl-carrier-protein] synthase (n-C10:0) (3OAS100), EC 2.3.1.41
   H+ + Malonyl-[acyl-carrier protein] + Octanoyl-ACP (n-C8:0ACP) → 3-Oxodecanoyl-[acyl-carrier protein] + acyl carrier protein + CO2  (cytosol)
   Genes: EFMU0317_RS07610 and EFMU0317_RS07630
   MetaNetX MNXR81380

85. 3-oxoacyl-[acyl-carrier-protein] reductase (n-C10:0) (3OAR100), EC 1.1.1.100
   3-Oxodecanoyl-[acyl-carrier protein] + H+ + NADPH ⇌ (R)-3-Hydroxydecanoyl-[acyl-carrier protein] + NADP+  (cytosol)
   Genes: EFMU0317_RS07625 or EFMU0317_RS13705
   MetaNetX MNXR68183

86. 8-methyl-trans-non-2-enoyl-ACPNAD+ oxidoreductase (A-specific) (EAR8M9x), EC 1.3.1.9
   8-methyl-trans-non-2-enoyl-ACP + H+ + NADH → 8-methyl-nonanoyl-ACP + NAD+  (cytosol)
   Genes: EFMU0317_RS15260
   MetaNetX MNXR27721

87. 8-methyl-nonanoyl-ACPmalonyl-[acyl-carrier-protein] C-acyltransferase (decarboxylating) (3OAS8M9), EC 2.3.1.41
   8-methyl-nonanoyl-ACP + H+ + Malonyl-[acyl-carrier protein] → 10-methyl-3-oxo-undecanoyl-ACP + acyl carrier protein + CO2  (cytosol)
   Genes: EFMU0317_RS07630 and EFMU0317_RS07610
   MetaNetX MNXR47571

88. 10-methyl-3-oxo-undecanoyl-ACPNADP+ oxidoreductase (3OAR10M11), EC 1.1.1.100
   10-methyl-3-oxo-undecanoyl-ACP + H+ + NADPH ⇌ 10-methyl-3-hydroxy-undecanoyl-ACP + NADP+  (cytosol)
   Genes: EFMU0317_RS13705 or EFMU0317_RS07625
   MetaNetX MNXR27696

89. Fatty-Acid- Coenzyme A Ligase (Tetradecanoate) (FACOAL140i), EC 6.2.1.3
   ATP + CoA + tetradecanoate (n-C14:0) → AMP + Diphosphate + Tetradecanoyl-CoA (n-C14:0CoA)  (cytosol)
   Genes: EFMU0317_RS05060

90. C160 Fatty Acid Activation (FACOAL160i), EC 6.2.1.3
   ATP + CoA + Hexadecanoate (n-C16:0) → AMP + Palmitoyl-CoA (n-C16:0CoA) + Diphosphate  (cytosol)
   Genes: EFMU0317_RS05060

91. Fatty-Acid- Coenzyme A Ligase (Hexadecenoate) (FACOAL161)
   ATP + CoA + Hexadecenoate (n-C16:1) ⇌ AMP + Hexadecenoyl-CoA (n-C16:1CoA) + Diphosphate  (cytosol)
   Genes: EFMU0317_RS05060
   MetaNetX MNXR99156

92. C180 Fatty Acid Activation (FACOAL180i), EC 6.2.1.3
   ATP + CoA + octadecanoate (n-C18:0) → AMP + Diphosphate + Stearoyl-CoA (n-C18:0CoA)  (cytosol)
   Genes: EFMU0317_RS05060

93. C181 Fatty Acid Activation (FACOAL181i), EC 6.2.1.3
   ATP + CoA + octadecenoate (n-C18:1) → AMP + Octadecenoyl-CoA (n-C18:1CoA) + Diphosphate  (cytosol)
   Genes: EFMU0317_RS05060

94. fatty-acid--CoA ligase (ANTEISO15) (FACOALAI15), EC 6.2.1.3
   ATP + CoA + Fatty acid (Anteiso-C15:0) ⇌ fa4coa,Anteiso-C15:0 CoA Anteisopentadecanoyl-CoA + AMP + Diphosphate  (cytosol)
   Genes: EFMU0317_RS05060
   MetaNetX MNXR27602

95. fatty-acid--CoA ligase (ANTEISO17) (FACOALAI17), EC 6.2.1.3
   ATP + CoA + Fatty acid (Anteiso-C17:0) ⇌ fa12coa,Anteiso-C17:0 CoA Anteisoheptadecanoyl-CoA + AMP + Diphosphate  (cytosol)
   Genes: EFMU0317_RS05060
   MetaNetX MNXR27605

96. fatty-acid--CoA ligase (ISO14) (FACOALI14), EC 6.2.1.3
   ATP + CoA + Fatty acid (Iso-C14:0) ⇌ AMP + fa1coa,Iso-C14:0 CoA Isotetradecanoyl-CoA + Diphosphate  (cytosol)
   Genes: EFMU0317_RS05060
   MetaNetX MNXR27601

97. fatty-acid--CoA ligase (ISO15) (FACOALI15), EC 6.2.1.3
   ATP + CoA + Fatty acid (Iso-C15:0) ⇌ AMP + fa3coa,Iso-C15:0 CoA Isopentadecanoyl-CoA + Diphosphate  (cytosol)
   Genes: EFMU0317_RS05060
   MetaNetX MNXR27603

98. fatty-acid--CoA ligase (ISO16) (FACOALI16), EC 6.2.1.3
   ATP + CoA + Fatty acid (iso-C16:0) ⇌ AMP + fa6coa,Iso-C16:0 CoA Isohexadecanoyl-CoA + Diphosphate  (cytosol)
   Genes: EFMU0317_RS05060
   MetaNetX MNXR27604

99. fatty-acid--CoA ligase (ISO17) (FACOALI17), EC 6.2.1.3
   ATP + CoA + Fatty acid (Iso-C17:0) ⇌ AMP + fa11coa, Iso-C17:0 CoA Isoheptadecanoyl-CoA + Diphosphate  (cytosol)
   Genes: EFMU0317_RS05060
   MetaNetX MNXR27606

100. beta-ketoacyl-ACP synthase (KAS14), EC 2.3.1.41
   Acetyl-ACP + H+ + Malonyl-[acyl-carrier protein] → acyl carrier protein + Acetoacetyl-ACP + CO2  (cytosol)
   Genes: EFMU0317_RS07630 and EFMU0317_RS07610
   MetaNetX MNXR83172

101. 3-oxoacyl-[acyl-carrier-protein] reductase (n-C4:0) (3OAR40), EC 1.1.1.100
   Acetoacetyl-ACP + H+ + NADPH ⇌ (3R)-3-Hydroxyacyl-[acyl-carrier protein] + NADP+  (cytosol)
   Genes: EFMU0317_RS13705 or EFMU0317_RS07625
   MetaNetX MNXR74285

102. Palmitoyl Coenzyme A Hydrolase (RE0577C)
   arachidyl coenzyme A + H2O ⇌ arachidate + CoA + H+  (cytosol)
   Genes: WP_002289317.1
   MetaNetX MNXR103462

Genes: EFMU0317_RS07625, EFMU0317_RS13705, EFMU0317_RS07610, EFMU0317_RS07630, EFMU0317_RS15260, EFMU0317_RS05060, WP_002289317.1